# Nucleotide metabolism - Sphingomonas sp. MM-1
KEGG pathway sphm01232
Organism: Sphingomonas sp. MM-1 (Prokaryotes > Bacteria > Alphaproteobacteria > Sphingomonas)
Projected from a reference pathway through KEGG orthologs, so not all of it need apply to this organism.
Class: Pathway map

Deoxyribonucleotide biosynthesis, ADP/GDP/CDP/UDP => dATP/dGTP/dCTP/dUTP (module M00053, complete in this genome):
1. ADP => dADP. dADP + Thioredoxin disulfide + H2O <=> Thioredoxin + ADP (R02017, EC 1.17.4.1). Catalysed by ribonucleoside-diphosphate reductase alpha chain: G432_13135; ribonucleoside-diphosphate reductase beta chain: nrdF (G432_16825).
2. dADP <=> dATP. ATP + dADP <=> ADP + dATP (R01137, EC 2.7.4.6). Catalysed by nucleoside-diphosphate kinase: G432_02855.
3. New starting compound: GDP => dGDP. dGDP + Thioredoxin disulfide + H2O <=> GDP + Thioredoxin (R02019, EC 1.17.4.1). Catalysed by ribonucleoside-diphosphate reductase alpha chain: G432_13135; ribonucleoside-diphosphate reductase beta chain: nrdF.
4. dGDP <=> dGTP. ATP + dGDP <=> ADP + dGTP (R01857, EC 2.7.4.6). Catalysed by nucleoside-diphosphate kinase: G432_02855.
5. New starting compound: CDP => dCDP. dCDP + Thioredoxin disulfide + H2O <=> Thioredoxin + CDP (R02024, EC 1.17.4.1). Catalysed by ribonucleoside-diphosphate reductase alpha chain: G432_13135; ribonucleoside-diphosphate reductase beta chain: nrdF.
6. dCDP <=> dCTP. ATP + dCDP <=> ADP + dCTP (R02326, EC 2.7.4.6). Catalysed by nucleoside-diphosphate kinase: G432_02855.
7. New starting compound: UDP <=> dUDP. dUDP + Thioredoxin disulfide + H2O <=> Thioredoxin + UDP (R02018, EC 1.17.4.1). Catalysed by ribonucleoside-diphosphate reductase alpha chain: G432_13135; ribonucleoside-diphosphate reductase beta chain: nrdF.
8. dUDP <=> dUTP. ATP + dUDP <=> ADP + dUTP (R02331, EC 2.7.4.6). Catalysed by nucleoside-diphosphate kinase: G432_02855.

Pyrimidine deoxyribonucleotide biosynthesis, UDP => dTTP (module M00938, complete in this genome):
1. UDP <=> dUDP. Reaction R02018 (G432_13135, nrdF), as in step 7 of module M00053.
2. dUDP <=> dUTP. Reaction R02331 (G432_02855), as in step 8 of module M00053.
3. dUTP => dUMP. dUTP + H2O <=> dUMP + Diphosphate (R02100, EC 3.6.1.23). Catalysed by dUTP diphosphatase: G432_15300.
4. dUMP => dTMP. dUMP + 5,10-Methylenetetrahydrofolate <=> Dihydrofolate + dTMP (R02101, EC 2.1.1.45). Catalysed by thymidylate synthase: G432_09825.
5. dTMP => dTDP. ATP + dTMP <=> ADP + dTDP (R02094, EC 2.7.4.9). Catalysed by dTMP kinase: G432_00620.
6. dTDP <=> dTTP. ATP + dTDP <=> ADP + dTTP (R02093, EC 2.7.4.6). Catalysed by nucleoside-diphosphate kinase: G432_02855.

Guanine ribonucleotide biosynthesis, IMP => GDP,GTP (module M00050, complete in this genome):
1. IMP => Xanthosine 5'-phosphate. IMP + NAD+ + H2O <=> Xanthosine 5'-phosphate + NADH + H+ (R01130, EC 1.1.1.205). Catalysed by IMP dehydrogenase: G432_02905.
2. Xanthosine 5'-phosphate => GMP. ATP + Xanthosine 5'-phosphate + Ammonia <=> AMP + Diphosphate + GMP (R01230, EC 6.3.5.2). Catalysed by GMP synthase (glutamine-hydrolysing): G432_04865, guaA (G432_08965). Alternatively: ATP + Xanthosine 5'-phosphate + L-Glutamine + H2O <=> AMP + Diphosphate + GMP + L-Glutamate (R01231, EC 6.3.5.2). Catalysed by GMP synthase (glutamine-hydrolysing): G432_04865, guaA.
3. GMP <=> GDP. ATP + GMP <=> ADP + GDP (R00332, EC 2.7.4.8). Catalysed by guanylate kinase: gmk (G432_11670).
4. GDP <=> GTP. ATP + GDP <=> ADP + GTP (R00330, EC 2.7.4.6). Catalysed by nucleoside-diphosphate kinase: G432_02855.

Pyrimidine ribonucleotide biosynthesis, UMP => UDP/UTP,CDP/CTP (module M00052, complete in this genome):
1. UMP <=> UDP. ATP + UMP <=> ADP + UDP (R00158, EC 2.7.4.22). Catalysed by uridylate kinase: pyrH (G432_04280).
2. UDP <=> UTP. ATP + UDP <=> ADP + UTP (R00156, EC 2.7.4.6). Catalysed by nucleoside-diphosphate kinase: G432_02855.
3. UTP => CTP. ATP + UTP + Ammonia <=> ADP + Orthophosphate + CTP (R00571, EC 6.3.4.2). Catalysed by CTP synthase: pyrG (G432_02605). Alternatively: ATP + UTP + L-Glutamine + H2O <=> ADP + Orthophosphate + CTP + L-Glutamate (R00573, EC 6.3.4.2). Catalysed by CTP synthase: pyrG.
4. CTP <=> CDP. ATP + CDP <=> ADP + CTP (R00570, EC 2.7.4.6). Catalysed by nucleoside-diphosphate kinase: G432_02855.

Adenine ribonucleotide degradation, AMP => Urate (module M00958, complete in this genome):
1. AMP => IMP. Reaction R00181. No gene is listed for this step.
2. IMP => Inosine. IMP + H2O <=> Inosine + Orthophosphate (R01126, EC 3.1.3.5). Catalysed by 5'/3'-nucleotidase: surE (G432_17500).
3. From the substrate of step 1: AMP => Adenosine. AMP + H2O <=> Adenosine + Orthophosphate (R00183, EC 3.1.3.5). Catalysed by 5'/3'-nucleotidase: surE.
4. Adenosine => Inosine. Adenosine + H2O <=> Inosine + Ammonia (R01560, EC 3.5.4.4). Catalysed by purine-nucleoside/S-methyl-5'-thioadenosine phosphorylase / adenosine deaminase: G432_13215.
5. Inosine <=> Hypoxanthine. Inosine + Orthophosphate <=> Hypoxanthine + alpha-D-Ribose 1-phosphate (R01863, EC 2.4.2.1). Catalysed by purine-nucleoside/S-methyl-5'-thioadenosine phosphorylase / adenosine deaminase: G432_13215.
6. Hypoxanthine => Xanthine. Hypoxanthine + NAD+ + H2O <=> Xanthine + NADH + H+ (R01768, EC 1.17.1.4). Catalysed by xanthine dehydrogenase YagR molybdenum-binding subunit: G432_12955; xanthine dehydrogenase YagS FAD-binding subunit: G432_12960; xanthine dehydrogenase YagT iron-sulfur-binding subunit: G432_12965.
7. Xanthine => Urate. Xanthine + NAD+ + H2O <=> Urate + NADH + H+ (R02103, EC 1.17.1.4). Catalysed by xanthine dehydrogenase YagR molybdenum-binding subunit: G432_12955; xanthine dehydrogenase YagS FAD-binding subunit: G432_12960; xanthine dehydrogenase YagT iron-sulfur-binding subunit: G432_12965.

Adenine ribonucleotide biosynthesis, IMP => ADP,ATP (module M00049, complete in this genome):
1. IMP => N6-(1,2-Dicarboxyethyl)-AMP. GTP + IMP + L-Aspartate <=> GDP + Orthophosphate + N6-(1,2-Dicarboxyethyl)-AMP (R01135, EC 6.3.4.4). Catalysed by adenylosuccinate synthase: G432_17665.
2. N6-(1,2-Dicarboxyethyl)-AMP => AMP. N6-(1,2-Dicarboxyethyl)-AMP <=> Fumarate + AMP (R01083, EC 4.3.2.2). Catalysed by adenylosuccinate lyase: G432_01195.
3. AMP <=> ADP. ATP + AMP <=> 2 ADP (R00127, EC 2.7.4.3). Catalysed by adenylate kinase: adk (G432_08030).
4. ADP <=> ATP. ATP + NDP <=> ADP + Nucleoside triphosphate (R00331, EC 2.7.4.6). Catalysed by nucleoside-diphosphate kinase: G432_02855.

Guanine ribonucleotide degradation, GMP => Urate (module M00959, complete in this genome):
1. GMP => Guanosine. GMP + H2O <=> Guanosine + Orthophosphate (R01227, EC 3.1.3.5). Catalysed by 5'/3'-nucleotidase: surE.
2. Guanosine <=> Guanine. Guanosine + Orthophosphate <=> Guanine + alpha-D-Ribose 1-phosphate (R02147, EC 2.4.2.1). Catalysed by purine-nucleoside/S-methyl-5'-thioadenosine phosphorylase / adenosine deaminase: G432_13215.
3. Guanine => Xanthine. Guanine + H2O <=> Xanthine + Ammonia (R01676, EC 3.5.4.3). Catalysed by guanine deaminase: G432_06290.
4. Xanthine => Urate. Reaction R02103 (G432_12955, G432_12960, G432_12965), as in step 7 of module M00958.

Further reactions:
* AMP => Adenine. AMP + H2O <=> Adenine + D-Ribose 5-phosphate (R00182, EC 3.2.2.4). Catalysed by AMP nucleosidase: G432_16490.
* Adenine <=> AMP. AMP + Diphosphate <=> Adenine + 5-Phospho-alpha-D-ribose 1-diphosphate (R00190, EC 2.4.2.7). Catalysed by adenine phosphoribosyltransferase: G432_02025.
* dGTP => Deoxyguanosine. dGTP + H2O <=> Deoxyguanosine + Triphosphate (R01856, EC 3.1.5.1). Catalysed by dGTPase: G432_05505.
* dGMP => Deoxyguanosine. dGMP + H2O <=> Deoxyguanosine + Orthophosphate (R01968, EC 3.1.3.5). Catalysed by 5'/3'-nucleotidase: surE.
* dGMP <=> dGDP. ATP + dGMP <=> ADP + dGDP (R02090, EC 2.7.4.8). Catalysed by guanylate kinase: gmk.
* UMP => Uridine. UMP + H2O <=> Uridine + Orthophosphate (R00963, EC 3.1.3.5). Catalysed by 5'/3'-nucleotidase: surE.
* CMP => Cytidine. CMP + H2O <=> Cytidine + Orthophosphate (R00511, EC 3.1.3.5). Catalysed by 5'/3'-nucleotidase: surE.
* CMP <=> CDP. ATP + CMP <=> ADP + CDP (R00512, EC 2.7.4.25). Catalysed by CMP/dCMP kinase: cmk (G432_15650).
* Cytidine => Uridine. Cytidine + H2O <=> Uridine + Ammonia (R01878, EC 3.5.4.5). Catalysed by cytidine deaminase: G432_03070.
* dUMP => dUDP. ATP + dUMP <=> ADP + dUDP (R02098, EC 2.7.4.9). Catalysed by dTMP kinase: G432_00620.
* dUMP => Deoxyuridine. dUMP + H2O <=> Deoxyuridine + Orthophosphate (R02102, EC 3.1.3.5). Catalysed by 5'/3'-nucleotidase: surE.
* Deoxyuridine => dUMP. ATP + Deoxyuridine <=> ADP + dUMP (R02099, EC 2.7.1.21). Catalysed by thymidine kinase: G432_07625.
* dCMP => Deoxycytidine. dCMP + H2O <=> Deoxycytidine + Orthophosphate (R01664, EC 3.1.3.5). Catalysed by 5'/3'-nucleotidase: surE.
* dCMP <=> dCDP. ATP + dCMP <=> ADP + dCDP (R01665, EC 2.7.4.25). Catalysed by CMP/dCMP kinase: cmk.
* Deoxycytidine => Deoxyuridine. Deoxycytidine + H2O <=> Deoxyuridine + Ammonia (R02485, EC 3.5.4.5). Catalysed by cytidine deaminase: G432_03070.
* dCTP => dUTP. dCTP + H2O <=> dUTP + Ammonia (R02325, EC 3.5.4.13). Catalysed by dCTP deaminase: dcd (G432_03075).
* dTMP => Thymidine. dTMP + H2O <=> Thymidine + Orthophosphate (R01569, EC 3.1.3.5). Catalysed by 5'/3'-nucleotidase: surE.
* Thymidine => dTMP. ATP + Thymidine <=> ADP + dTMP (R01567, EC 2.7.1.21). Catalysed by thymidine kinase: G432_07625.
* dTTP => dTMP. dTTP + H2O <=> dTMP + Diphosphate (R11323, EC 3.6.1.9, 3.6.1.-). Catalysed by nucleoside triphosphate diphosphatase: G432_01185; nucleoside triphosphate pyrophosphatase: G432_06860, G432_10220.
* Adenosine <=> Adenine. Adenosine + Orthophosphate <=> Adenine + alpha-D-Ribose 1-phosphate (R01561, EC 2.4.2.1). Catalysed by purine-nucleoside/S-methyl-5'-thioadenosine phosphorylase / adenosine deaminase: G432_13215.
* Xanthosine 5'-phosphate => Xanthosine. Xanthosine 5'-phosphate + H2O <=> Xanthosine + Orthophosphate (R02719, EC 3.1.3.5). Catalysed by 5'/3'-nucleotidase: surE.
* ATP => AMP. ATP + H2O <=> AMP + Diphosphate (R00087, EC 3.6.1.9). Catalysed by nucleoside triphosphate diphosphatase: G432_01185.
* GTP => GMP. GTP + H2O <=> GMP + Diphosphate (R00426, EC 3.6.1.9). Catalysed by nucleoside triphosphate diphosphatase: G432_01185.
* UTP => UMP. UTP + H2O <=> UMP + Diphosphate (R00662, EC 3.6.1.9, 3.6.1.-). Catalysed by nucleoside triphosphate diphosphatase: G432_01185; nucleoside triphosphate pyrophosphatase: G432_06860, G432_10220.
* CTP => CMP. CTP + H2O <=> CMP + Diphosphate (R00515, EC 3.6.1.9, 3.6.1.-). Catalysed by nucleoside triphosphate diphosphatase: G432_01185; nucleoside triphosphate pyrophosphatase: G432_06860, G432_10220.
* XTP => Xanthosine 5'-phosphate. XTP + H2O <=> Xanthosine 5'-phosphate + Diphosphate (R02720, EC 3.6.1.66). Catalysed by XTP/dITP diphosphohydrolase: G432_02500.
* dIDP <=> dITP. ATP + dIDP <=> ADP + dITP (R03530, EC 2.7.4.6). Catalysed by nucleoside-diphosphate kinase: G432_02855.
* dITP => 2'-Deoxyinosine 5'-phosphate. dITP + H2O <=> 2'-Deoxyinosine 5'-phosphate + Diphosphate (R03531, EC 3.6.1.66). Catalysed by XTP/dITP diphosphohydrolase: G432_02500.
* 2'-Deoxyinosine 5'-phosphate => Deoxyinosine. 2'-Deoxyinosine 5'-phosphate + H2O <=> Deoxyinosine + Orthophosphate (R12958, EC 3.1.3.5). Catalysed by 5'/3'-nucleotidase: surE.
* IDP <=> ITP. ATP + IDP <=> ADP + ITP (R00722, EC 2.7.4.6). Catalysed by nucleoside-diphosphate kinase: G432_02855.
* dAMP <=> dADP. ATP + dAMP <=> ADP + dADP (R01547, EC 2.7.4.3). Catalysed by adenylate kinase: adk.
* dAMP => Deoxyadenosine. dAMP + H2O <=> Deoxyadenosine + Orthophosphate (R02088, EC 3.1.3.5). Catalysed by 5'/3'-nucleotidase: surE.

Modules complete in this genome:
* Adenine ribonucleotide biosynthesis, IMP => ADP,ATP (M00049)
* Guanine ribonucleotide biosynthesis, IMP => GDP,GTP (M00050)
* Pyrimidine ribonucleotide biosynthesis, UMP => UDP/UTP,CDP/CTP (M00052)
* Deoxyribonucleotide biosynthesis, ADP/GDP/CDP/UDP => dATP/dGTP/dCTP/dUTP (M00053)
* Pyrimidine deoxyribonucleotide biosynthesis, UDP => dTTP (M00938)
* Guanine ribonucleotide degradation, GMP => Urate (M00959)
* Adenine ribonucleotide degradation, AMP => Urate (M00958)
